Inositol phosphate metabolism in Parabacteroides sp. 20_3
Subsystem of Bacteroides sp. 20_3 (Tharos-ux/miscoto_tp), a genome-scale metabolic model of Parabacteroides sp. 20_3. It holds 5 reactions and 8 genes.

1. myo-inositol 1-phosphatase, EC 3.1.3.25
   H2O + 1D-myo-inositol 1-phosphate(2-) -> phosphate + myo-inositol  (cytosol)
   Genes: 0000000.0.peg.3486

2. inositol 2 dehydrogenase, EC 1.1.1.18
   NAD+ + myo-inositol -> H+ + 2-Inosose + NADH  (cytosol)
   Genes: 0000000.0.peg.1814 or 0000000.0.peg.1847 or 0000000.0.peg.3267 or (0000000.0.peg.3462 and 0000000.0.peg.3465)

3. 2-Inosose dehydratase, EC 4.2.1.44
   2-Inosose -> H2O + D-2,3-Diketo 4-deoxy-epi-inositol  (cytosol)
   Genes: 0000000.0.peg.1815 or 0000000.0.peg.891

4. myo-inositol 3-phosphatase, EC 3.1.3.25
   H2O + 1D-myo-inositol 3-phosphate(2-) -> phosphate + myo-inositol  (cytosol)
   Genes: 0000000.0.peg.3486

5. myo-inositol 4-phosphatase, EC 3.1.3.25
   H2O + 1D-myo-inositol 4-phosphate(2-) -> phosphate + myo-inositol  (cytosol)
   Genes: 0000000.0.peg.3486